sucrose degradation III in an organism or community that the file does not name
Subsystem of Oxford Tomato Core Model (rtsantos3/RiceMM), a genome-scale metabolic model of an organism or community that the file does not name. It holds 8 reactions.

- GLC-1-P ⇌ GLC-6-P in the plastid. PHOSPHOGLUCMUT-RXN:Phosphoglucomutase (EC 5.4.2.2), no gene assigned.
- GLC-6-P ⇌ FRUCTOSE-6P in the plastid. PGLUCISOM-RXN:Glucose-6-phosphate isomerase (EC 5.3.1.9), no gene assigned.
- Sucrose + H2O → beta-D-Glucose + FRU in the cytoplasm. RXN-1461:NIL (EC 3.2.1.26), no gene assigned.
- 0.65 ATP + 0.35 aATP + FRU → 0.5 aADP + 0.5 ADP + FRUCTOSE-6P + 0.85 H+ in the cytoplasm. FRUCTOKINASE-RXN:Fructokinase (EC 2.7.1.4), no gene assigned.
- GLC-6-P ⇌ FRUCTOSE-6P in the cytoplasm. PGLUCISOM-RXN:Glucose-6-phosphate isomerase (EC 5.3.1.9), no gene assigned.
- GLC-1-P ⇌ GLC-6-P in the cytoplasm. PHOSPHOGLUCMUT-RXN:Phosphoglucomutase (EC 5.4.2.2), no gene assigned.
- Sucrose + 0.5 H+ + 0.5 aUDP + 0.5 UDP → UDP_GLUCOSE + FRU in the cytoplasm. SUCROSE-SYNTHASE-RXN:Sucrose synthase (EC 2.4.1.13), no gene assigned.
- 0.85 H+ + GLC-1-P + 0.5 aUTP + 0.5 UTP ⇌ 0.35 aPPI + 0.65 PPi + UDP_GLUCOSE in the cytoplasm. GLUC1PURIDYLTRANS-RXN:UTP--glucose-1-phosphate uridylyltransferase (EC 2.7.7.9), no gene assigned.